allantoin degradation to ureidoglycolate II (ammonia producing) in Klebsiella oxytoca
Subsystem of Klebsiella_oxytoca_Metacyc (JunGeng/Microbiota-D3), a genome-scale metabolic model of Klebsiella oxytoca. It holds 3 reactions and 4 genes.

- (S)-(+)-allantoin + H2O => allantoate + H+ in the system. allantoinase (EC 3.5.2.5), encoded by WP_032748354.1.
- allantoate + 2 H+ + H2O => ammonium + CO2 + (S)-ureidoglycine in the system. allantoate amidohydrolase (EC 3.5.3.9), encoded by WP_032748363.1 or WP_032749654.1.
- (S)-ureidoglycine + H2O => ammonium + (S)-ureidoglycolate in the system. (S)-ureidoglycine aminohydrolase (EC 3.5.3.26), encoded by WP_047724294.1.